Biosynthesis of various plant secondary metabolites - Rhodothermus marinus SG0.5JP17-172
KEGG pathway rmg00999
Organism: Rhodothermus marinus SG0.5JP17-172 (Prokaryotes > Bacteria > Rhodothermota > Rhodothermus)
Derived from the reference map by orthology, which does not show that the pathway is active here.
Class: Metabolism > Biosynthesis of other secondary metabolites

Reactions:
* L-Methionine => S-Adenosyl-L-methionine. Orthophosphate + Diphosphate + S-Adenosyl-L-methionine <=> ATP + L-Methionine + H2O (R00177, EC 2.5.1.6). Catalysed by S-adenosylmethionine synthetase: Rhom172_2703.
* cis-beta-D-Glucosyl-2-hydroxycinnamate => cis-2-Hydroxycinnamate. cis-beta-D-Glucosyl-2-hydroxycinnamate + H2O <=> cis-2-Hydroxycinnamate + D-Glucose (R04998, EC 3.2.1.21). Catalysed by beta-glucosidase: Rhom172_0540, Rhom172_1025, Rhom172_1026, Rhom172_2630.
* 3-Dehydroshikimate => 3,5-Dehydroshikimate. 3-Dehydroshikimate + NADP+ <=> 3,5-Dehydroshikimate + NADPH + H+ (R12885, EC 1.1.1.25). Catalysed by shikimate dehydrogenase: Rhom172_0144.

Compounds on the reference map, across all species:
S-Adenosyl-L-methionine; Acetyl-CoA; Oxaloacetate; L-Aspartate; L-Methionine; Phosphoenolpyruvate; L-Tryptophan; L-Phenylalanine; L-Tyrosine; Malonyl-CoA; Anthranilate; Agmatine; p-Coumaroyl-CoA; Chorismate; Prephenate; Caffeoyl-CoA; Geranylgeranyl diphosphate; Feruloyl-CoA; trans-Cinnamate; trans,trans-Farnesyl diphosphate; Indole; Shikimate; Coniferyl alcohol; Squalene; Bergaptol; Xanthotoxol; (S)-2,3-Epoxysqualene; 1-O-Galloyl-beta-D-glucose; 3-(2-Hydroxyphenyl)propanoate; Gallate; Scopolin; Bergapten; Scopoletin; trans-2-Hydroxycinnamate; Xanthotoxin; Isopimpinellin; Dihydrocoumarin; 3-Dehydroshikimate; 5-Hydroxyxanthotoxin; Indoleglycerol phosphate; p-Coumaroylagmatine; Pentagalloylglucose; DIMBOA-glucoside; trans-beta-D-Glucosyl-2-hydroxycinnamate; Nicotianamine; (+)-Pinoresinol; cis-2-Hydroxycinnamate; cis-beta-D-Glucosyl-2-hydroxycinnamate; Coumarin; Zeaxanthin; Dronabinol; Cannabidiol; Gramine; Hordatine A; Hordatine B; Crocetin; Crocin; beta-Amyrin; Echinocystic acid; Ginsenoside Rg1; Quillaic acid; Angelicin; Esculetin; Fraxetin; Marmesin; Psoralen; Scoparone; Umbelliferone; Deoxypodophyllotoxin; Dihydroanhydropodorhizol; Lariciresinol; Matairesinol; Cannabidiolic acid; Podophyllotoxin; 3-Hydroxyindolin-2-one; Indolin-2-one; 2'-Deoxymugineic acid; 3''-Deamino-3''-oxonicotianamine; Mugineic acid; 3-Epihydroxymugineic acid; 3-Epihydroxy-2'-deoxymugineic acid; HBOA; DIBOA; DIBOA-glucoside; Picrocrocin; Safranal; Oleanolic acid; trans-Crocetin (beta-D-glucosyl) (beta-D-gentibiosyl) ester; TRIBOA-glucoside; Isoscopoletin; Osthenol; Demethylsuberosin; Secoisolariciresinol; Feruloylagmatine; (+)-Columbianetin; Crocetin dialdehyde; (3S)-3-Hydroxycyclocitral; Dammarenediol-II; beta-D-Glucosyl crocetin; Bis(beta-D-glucosyl) crocetin; beta-D-Gentiobiosyl crocetin; Cannabigerolate; 3,5,7-Trioxododecanoyl-CoA; 2,4-Dihydroxy-6-pentylbenzoate; (-)-Lariciresinol; (-)-Pinoresinol; (+)-Secoisolariciresinol; Ginsenoside Rb1; Protopanaxadiol; Protopanaxatriol; Ginsenoside Rd; Ginsenoside Rg3; Ginsenoside F2; Ginsenoside F1; beta-Citraurin; Bursehernin; (-)-5'-Demethylyatein; Pluviatolide; 6-Hydroxyferuloyl-CoA; 3-(Aminomethyl)indole; (1H-Indol-3-yl)-N-methylmethanamine; Delta9-Tetrahydrocannabinolate; Sideretin; 2,4-Dihydroxycinnamoyl-CoA; Ginsenoside C-K; (20S)-Ginsenoside Rh2; Ginsenoside Rh1; Bergamottin; Epoxybergamottin; 6',7'-Dihydroxybergamottin; 3,5-Dehydroshikimate; 5,8-Dihydroxypsoralen; 8-Hydroxybergapten; 6,7,8-Trihydroxycoumarin; Quillaic acid 3-O-beta-D-glucuronide; Quillaic acid 3-O-beta-D-galactosyl-1,2-beta-D-glucuronide; Quillaic acid 3-O-beta-D-xylosyl-1,3-(beta-D-galactosyl-1,2)-beta-D-glucuronide; Quillaic acid 3-O-alpha-L-rhamnosyl-1,3-(beta-D-galactosyl-1,2)-beta-D-glucuronide; Quillaic acid 3-O-beta-D-xylosyl-1,3-(beta-D-galactosyl-1,2)-beta-D-glucuronide-28-O-beta-D-fucoside; Quillaic acid 3-O-alpha-L-rhamnosyl-1,3-(beta-D-galactosyl-1,2)-beta-D-glucuronide-28-O-beta-D-fucoside; Quillaic acid 3-O-beta-D-xylosyl-1,3-(beta-D-galactosyl-1,2)-beta-D-glucuronide-28-O-alpha-L-rhamnosyl-1,2-beta-D-fucoside; Quillaic acid 3-O-alpha-L-rhamnosyl-1,3-(beta-D-galactosyl-1,2)-beta-D-glucuronide-28-O-alpha-L-rhamnosyl-1,2-beta-D-fucoside; Quillaic acid 3-O-beta-D-xylosyl-1,3-(beta-D-galactosyl-1,2)-beta-D-glucuronide-28-O-beta-D-xylosyl-1,4-alpha-L-rhamnosyl-1,2-beta-D-fucoside; Quillaic acid 3-O-alpha-L-rhamnosyl-1,3-(beta-D-galactosyl-1,2)-beta-D-glucuronide-28-O-beta-D-xylosyl-1,4-alpha-L-rhamnosyl-1,2-beta-D-fucoside; Quillaic acid 3-O-beta-D-xylosyl-1,3-(beta-D-galactosyl-1,2)-beta-D-glucuronide-28-O-beta-D-xylosyl-1,3-beta-D-xylosyl-1,4-alpha-L-rhamnosyl-1,2-beta-D-fucoside; Quillaic acid 3-O-alpha-L-rhamnosyl-1,3-(beta-D-galactosyl-1,2)-beta-D-glucuronide-28-O-beta-D-xylosyl-1,3-beta-D-xylosyl-1,4-alpha-L-rhamnosyl-1,2-beta-D-fucoside; Quillaic acid 3-O-beta-D-xylosyl-1,3-(beta-D-galactosyl-1,2)-beta-D-glucuronide-28-O-beta-D-apiosyl-1,3-beta-D-xylosyl-1,4-alpha-L-rhamnosyl-1,2-beta-D-fucoside; Quillaic acid 3-O-alpha-L-rhamnosyl-1,3-(beta-D-galactosyl-1,2)-beta-D-glucuronide-28-O-beta-D-apiosyl-1,3-beta-D-xylosyl-1,4-alpha-L-rhamnosyl-1,2-beta-D-fucoside; Quillaic acid 3-O-beta-D-xylosyl-1,3-(beta-D-galactosyl-1,2)-beta-D-glucuronide 28-O-beta-D-apiosyl-1,3-beta-D-xylosyl-1,4-(beta-D-glucosyl-1,3)-alpha-L-rhamnosyl-1,2-(alpha-L-rhamnosyl-1,3)-4-O-acetyl-beta-D-fucoside

Related pathways:
* Glycolysis / Gluconeogenesis; Citrate cycle (TCA cycle); Cysteine and methionine metabolism; Phenylalanine, tyrosine and tryptophan biosynthesis; Terpenoid backbone biosynthesis
